C5-Branched dibasic acid metabolism in Legionella longbeachae
Subsystem of 450.90 (emmamglass/PATHGENN), a genome-scale metabolic model of Legionella longbeachae. It holds 5 reactions and 6 genes.
The model file names no subsystems; reactions are grouped by the subsystem or pathway that their identifiers have in BiGG, VMH, KEGG or MetaCyc, so a group may be only a fragment of its pathway.
The model names genes by KEGG entries, such as llo:LLO_0399. These are probably homologs, not this organism's own genes.

1. Itaconate--CoA ligase (ADP-forming), EC 6.2.1.5
   Itaconate + ATP + CoA ⇌ Itaconyl-CoA + ADP + Phosphate  (cytosol)
   Genes: llo:LLO_0399 or llo:LLO_0400

2. Succinyl-CoA:citramalate CoA-transferase, EC 2.8.3.20, 2.8.3.7
   Succinyl-CoA + Itaconate ⇌ Succinate + Itaconyl-CoA  (cytosol)
   Genes: llo:LLO_3024 or aei:AOY20_13440

3. Succinyl-CoA:citramalate CoA-transferase, EC 2.8.3.7
   S-Citramalate + Succinyl-CoA ⇌ Succinate + L-Citramalyl-CoA  (cytosol)
   Genes: aei:AOY20_13440

4. (3S)-Citramalyl-Coa Pyruvate-Lyase (Acetyl-Coa-Forming), EC 4.1.3.24, 4.1.3.25
   L-Citramalyl-CoA ⇌ Pyruvate + Acetyl-CoA  (cytosol)
   Genes: llo:LLO_3025

5. (3S)-Citramalyl-Coa Hydro-Lyase (Itaconyl-Coa-Forming), EC 4.2.1.56
   L-Citramalyl-CoA ⇌ H2O + Itaconyl-CoA  (cytosol)
   Genes: llo:LLO_3026

Genes: llo:LLO_3025, llo:LLO_0399, llo:LLO_0400, llo:LLO_3024, aei:AOY20_13440, llo:LLO_3026